One subsystem of Path2Models BMID000000142281, a genome-scale metabolic model of Burkholderia cepacia GG4: 26 reactions and 75 genes.
The model assigns no subsystems; reactions are grouped by the KEGG pathway of their KEGG reaction, so a group may be only a fragment of its pathway. Arrows are two-way because the pipeline did not curate directions.

1. Succinate:CoA ligase (ADP-forming), EC 6.2.1.4, 6.2.1.5
   ADP + phosphate + succinyl-CoA(5-) ⇌ CoA + succinate(2-) + ATP  (intracellular)
   Genes: GEM_0788 or GEM_0789

2. Succinate:(acceptor) oxidoreductase, EC 1.3.5.1, 1.3.99.1
   H(+) + succinate(2-) + FAD ⇌ H(+) + FADH2 + fumarate(2-)  (intracellular)
   Genes: GEM_4817 or GEM_4818 or GEM_4819 or GEM_4820

3. (S)-malate hydro-lyase (fumarate-forming), EC 4.2.1.2
   H2O + fumarate(2-) ⇌ (S)-malate  (intracellular)
   Genes: GEM_1221 or GEM_2430

4. (S)-malate:NAD+ oxidoreductase, EC 1.1.1.299, 1.1.1.37, 1.1.1.38
   H(+) + NADH(2-) + oxaloacetate ⇌ NAD(+) + (S)-malate  (intracellular)
   Genes: GEM_4822

5. succinyl-CoA:malate CoA-transferase, EC 2.8.3.-
   succinyl-CoA(5-) + (S)-malate ⇌ (S)-malyl-CoA + succinate(2-)  (intracellular)
   Genes: GEM_0788 or GEM_0789

6. (S)-3-Hydroxybutanoyl-CoA:NAD+ oxidoreductase, EC 1.1.1.157, 1.1.1.211, 1.1.1.35
   H(+) + NADH(2-) + acetoacetyl-CoA(4-) ⇌ (S)-3-hydroxybutanoyl-CoA(4-) + NAD(+)  (intracellular)
   Genes: GEM_0555 or GEM_0721 or GEM_1521 or GEM_4690 or GEM_3397 or GEM_3929

7. (S)-3-Hydroxybutanoyl-CoA hydro-lyase, EC 4.2.1.-, 4.2.1.116, 4.2.1.17, 4.2.1.55
   H2O + crotonoyl-CoA(4-) ⇌ (S)-3-hydroxybutanoyl-CoA(4-)  (intracellular)
   Genes: GEM_0526 or GEM_2980 or GEM_4082 or GEM_4084 or GEM_4669 or GEM_4690

8. 5-methyltetrahydrofolate:NAD+ oxidoreductase, EC 1.5.1.20
   H(+) + NADH(2-) + (6R)-5,10-methylenetetrahydrofolate ⇌ 5-methyltetrahydrofolate(2-) + NAD(+)  (intracellular)
   Genes: GEM_0183

9. isocitrate hydro-lyase (cis-aconitate-forming), EC 4.2.1.3
   H2O + cis-aconitate(3-) ⇌ isocitrate(3-)  (intracellular)
   Genes: GEM_4826 or GEM_5708

10. Isocitrate:NADP+ oxidoreductase (decarboxylating), EC 1.1.1.42
   CO(2) + 2-oxoglutarate + NADPH ⇌ NADP(+) + isocitrate(3-)  (intracellular)
   Genes: GEM_0906 or GEM_0907

11. 3-hydroxypropionate:NADP+ oxidoreductase, EC 1.1.1.-, 1.1.1.298
   H(+) + 3-oxopropanoate + NADPH ⇌ NADP(+) + 3-hydroxypropanoate  (intracellular)
   Genes: GEM_2728 or GEM_3758

12. 3-oxopropanoate:NADP+ oxidoreductase (CoA-malonylating), EC 1.2.1.-, 1.2.1.18, 1.2.1.75
   H(+) + malonyl-CoA(5-) + NADPH ⇌ CoA + 3-oxopropanoate + NADP(+)  (intracellular)
   Genes: GEM_1998 or GEM_3470 or GEM_4310 or GEM_4590

13. 5,10-methylenetetrahydrofolate:NADP+ oxidoreductase, EC 1.5.1.5
   (6R)-5,10-methylenetetrahydrofolate + NADP(+) ⇌ (6R)-5,10-methenyltetrahydrofolate + NADPH  (intracellular)
   Genes: GEM_1288

14. 5,10-Methenyltetrahydrofolate 5-hydrolase (decyclizing), EC 3.5.4.9, 6.3.4.3
   H2O + (6R)-5,10-methenyltetrahydrofolate ⇌ H(+) + 10-formyltetrahydrofolate(2-)  (intracellular)
   Genes: GEM_1288

15. Formate:tetrahydrofolate ligase (ADP-forming), EC 3.5.4.9, 6.3.4.3
   ATP + formate + (6S)-5,6,7,8-tetrahydrofolate ⇌ 10-formyltetrahydrofolate(2-) + ADP + phosphate  (intracellular)
   Genes: GEM_0920 or GEM_1087 or GEM_2832

16. formate:NADP+ oxidoreductase, EC 1.2.1.2, 1.2.1.43
   formate + NADP(+) ⇌ CO(2) + NADPH  (intracellular)
   Genes: GEM_2487 or GEM_2488 or GEM_2489 or GEM_2490 or GEM_4776 or GEM_4777 or GEM_4778 or GEM_4779

17. phosphate:oxaloacetate carboxy-lyase (adding phosphate;phosphoenolpyruvate-forming), EC 4.1.1.31
   H(+) + oxaloacetate + phosphate ⇌ CO(2) + H2O + phosphoenolpyruvate  (intracellular)
   Genes: GEM_1005 or GEM_4146

18. pyruvate:ferredoxin 2-oxidoreductase (CoA-acetylating), EC 1.2.7.-, 1.2.7.1
   H(+) + CO(2) + reduced ferredoxin + acetyl-CoA(4-) ⇌ CoA + oxidized ferredoxin + pyruvate  (intracellular)
   Genes: GEM_1291 or GEM_1292 or GEM_1293 or GEM_1585 or GEM_1586 or GEM_1587 or GEM_1923 or GEM_2214 or GEM_5342

19. 2-oxoglutarate:ferredoxin oxidoreductase (decarboxylating), EC 1.2.7.3
   2 H(+) + CO(2) + 2 reduced ferredoxin + succinyl-CoA(5-) ⇌ CoA + 2 oxidized ferredoxin + 2-oxoglutarate  (intracellular)
   Genes: GEM_1293 or GEM_1923 or GEM_1924 or GEM_1925 or GEM_2214

20. ATP:pyruvate,water phosphotransferase, EC 2.7.9.2
   H2O + pyruvate + ATP ⇌ 2 H(+) + AMP + phosphoenolpyruvate + phosphate  (intracellular)
   Genes: GEM_1438 or GEM_0806

21. citrate hydro-lyase (cis-aconitate-forming), EC 4.2.1.3, 4.2.1.4
   H2O + cis-aconitate(3-) ⇌ citrate  (intracellular)
   Genes: GEM_4826 or GEM_5708

22. acetyl-CoA:oxaloacetate C-acetyltransferase [(pro-S)-carboxymethyl-forming, ADP-phosphorylating], EC 2.3.3.8, 4.1.3.6
   CoA + citrate + ATP ⇌ acetyl-CoA(4-) + oxaloacetate + ADP + phosphate  (intracellular)
   Genes: GEM_0896 or GEM_4815 or GEM_4968 or GEM_4823

23. Acetate:CoA ligase (AMP-forming), EC 6.2.1.1
   diphosphate(3-) + AMP + acetyl-CoA(4-) ⇌ CoA + acetate + ATP  (intracellular)
   Genes: GEM_1224 or GEM_2137 or GEM_3469

24. Acetyl-CoA:acetyl-CoA C-acetyltransferase, EC 2.3.1.16, 2.3.1.9
   CoA + acetoacetyl-CoA(4-) ⇌ 2 acetyl-CoA(4-)  (intracellular)
   Genes: GEM_1523 or GEM_1636 or GEM_2982 or GEM_4087 or GEM_4093 or GEM_4665

25. Acetyl-CoA:carbon-dioxide ligase (ADP-forming), EC 6.4.1.2
   H(+) + malonyl-CoA(5-) + ADP + phosphate ⇌ acetyl-CoA(4-) + ATP + bicarbonate  (intracellular)
   Genes: GEM_1353 or GEM_2916 or GEM_2917 or GEM_4800

26. 3-Hydroxypropionyl-CoA hydro-lyase, EC 4.2.1.116, 4.2.1.17
   H2O + acryloyl-CoA(4-) ⇌ 3-hydroxypropanoyl-CoA(4-)  (intracellular)
   Genes: GEM_0526 or GEM_2980 or GEM_4082 or GEM_4084 or GEM_4690

Genes: GEM_1224, GEM_2137, GEM_3469, GEM_0788, GEM_0789, GEM_1221, GEM_2430, GEM_4826, GEM_5708, GEM_4822, GEM_0555, GEM_0721, GEM_1521, GEM_4690, GEM_3397, GEM_3929, GEM_0526, GEM_2980, GEM_4082, GEM_4084, GEM_4669, GEM_1523, GEM_1636, GEM_2982, GEM_4087, GEM_4093, GEM_4665, GEM_2728, GEM_3758, GEM_0906, GEM_0907, GEM_1005, GEM_4146, GEM_1438, GEM_0806, GEM_1353, GEM_2916, GEM_2917, GEM_4800, GEM_1998, GEM_3470, GEM_4310, GEM_4590, GEM_4817, GEM_4818, GEM_4819, GEM_4820, GEM_0183, GEM_1288, GEM_0920, GEM_1087, GEM_2832, GEM_1291, GEM_1292, GEM_1293, GEM_1585, GEM_1586, GEM_1587, GEM_1923, GEM_2214, GEM_5342, GEM_0896, GEM_4815, GEM_4968, GEM_4823, GEM_1924, GEM_1925, GEM_2487, GEM_2488, GEM_2489, GEM_2490, GEM_4776, GEM_4777, GEM_4778, GEM_4779

Subsystem: Carbon fixation pathways in prokaryotes